# Nitrogen cycle - Methylobacterium indicum
KEGG pathway mind01310
Organism: Methylobacterium indicum (Prokaryotes > Bacteria > Alphaproteobacteria > Methylobacterium)
Projected from a reference pathway through KEGG orthologs, so not all of it need apply to this organism.
Class: Pathway map

[Assimilatory nitrate reduction, nitrate => ammonia (module M00531, complete in this genome)]
1. Nitrate => Nitrite. Nitrite + Acceptor + H2O <=> Nitrate + Reduced acceptor (R00798, EC 1.7.99.-). Catalysed by assimilatory nitrate reductase catalytic subunit: nasA (mvi_19250).
2. Nitrite => Ammonia. Ammonia + 2 H2O + 6 Oxidized ferredoxin <=> Nitrite + 6 Reduced ferredoxin + 6 H+ (R00790, EC 1.7.7.1). Catalysed by ferredoxin-nitrite reductase: nirA (mvi_19230). Alternatively: Ammonia + 3 NAD+ + 2 H2O <=> Nitrite + 3 NADH + 3 H+ (R00787, EC 1.7.1.4). Catalysed by nitrite reductase [NAD(P)H] large subunit: mvi_19220. Alternatively: Ammonia + 3 NADP+ + 2 H2O <=> Nitrite + 3 NADPH + 3 H+ (R00789, EC 1.7.1.4). Catalysed by nitrite reductase [NAD(P)H] large subunit: mvi_19220.

[Modules complete in this genome]
Assimilatory nitrate reduction, nitrate => ammonia (M00531)
